Organism: Bos taurus
Category: Metabolic

Summary
A triglyceride (TG, triacylglycerol, TAG, or triacylglyceride) is an ester derived from glycerol and three fatty acids. Triglycerides are the main constituents of body fat in humans and other animals, as well as vegetable fat. They are also present in the blood to enable the bidirectional transference of adipose fat and blood glucose from the liver, and are a major component of human skin oils (Wikipedia). De novo biosynthesis of triglycerides is also known as the phosphatidic acid pathway, and it is mainly associated with the liver and adipose tissue. All membrane-localized enzymes are coloured dark green in the image. First, dihydroxyacetone phosphate (or glycerone phosphate) from glycolysis is used by the cytosolic enzyme glycerol-3-phosphate dehydrogenase [NAD(+)] to synthesize sn-glycerol 3-phosphate. Second, the mitochondrial outer membrane enzyme glycerol-3-phosphate acyltransferase esterifies an acyl-group to the sn-1 position of sn-glycerol 3-phosphate to form 1-acyl-sn-glycerol 3-phosphate (lysophosphatidic acid or LPA). The next three steps are localized to the endoplasmic reticulum membrane. The enzyme 1-acyl-sn-glycerol-3-phosphate acyltransferase converts LPA into phosphatidic acid (1,2-diacyl-sn-glycerol 3-phosphate) by esterifying an acyl-group to the sn-2 position of the glycerol backbone. Next, magnesium-dependent phosphatidate phosphatase catalyzes the conversion of phosphatidic acid into diacylglycerol. Last, the enzyme diacylglycerol O-acyltransferase synthesizes triacylglycerol from diacylglycerol and a fatty acyl-CoA.

Reactions and transport
1. NADH + Dihydroxyacetone phosphate + Hydrogen Ion => NAD + Glycerol 3-phosphate; catalysed by Glycerol-3-phosphate dehydrogenase [NAD(+)], cytoplasmic (GPD1)
2. Docosanoyl-CoA + Glycerol 3-phosphate => Coenzyme A + LPA(22:0/0:0); catalysed by Dihydroxyacetone phosphate acyltransferase (GNPAT)
3. Transport: LPA(22:0/0:0) [Mitochondrial Outer Membrane] => LPA(22:0/0:0) [Endoplasmic Reticulum Membrane]
4. Isododecanoyl-CoA + LPA(22:0/0:0) => Coenzyme A + PA(22:0/i-12:0); catalysed by 1-acyl-sn-glycerol-3-phosphate acyltransferase alpha (AGPAT1)
5. Water + PA(22:0/i-12:0) => DG(22:0/i-12:0/0:0) + Phosphate; catalysed by Lipin 1 (LPIN1)
6. DG(22:0/i-12:0/0:0) + Isooctadecanoyl-CoA => Coenzyme A + TG(22:0/i-12:0/i-18:0); catalysed by Diacylglycerol O-acyltransferase 1 (DGAT1)

Linked pathways
Glycolysis via Dihydroxyacetone phosphate

Proteins
Glycerol-3-phosphate dehydrogenase [NAD(+)], cytoplasmic (GPD1, Q5EA88); Dihydroxyacetone phosphate acyltransferase (GNPAT, A4IF87); Lipin 1 (LPIN1, E1BPE8); Diacylglycerol O-acyltransferase 1 (DGAT1, Q8MK44); 1-acyl-sn-glycerol-3-phosphate acyltransferase alpha (AGPAT1, Q95JH2)

Metabolites
Coenzyme A; DG(22:0/i-12:0/0:0); Dihydroxyacetone phosphate; Docosanoyl-CoA; Glycerol 3-phosphate; Hydrogen Ion; Isododecanoyl-CoA; Isooctadecanoyl-CoA; LPA(22:0/0:0); NAD; NADH; PA(22:0/i-12:0); Phosphate; TG(22:0/i-12:0/i-18:0); Water

Pathway: De Novo Triacylglycerol Biosynthesis TG(22:0/i-12:0/i-18:0) (SMP0109994, PW111037)